One subsystem of HOT1A3_DRAM_genome_annotated_KO_2023_05_03_10_00_30_nogap_model_SEED_model (wosnat/HOT1A3-model), a genome-scale metabolic model of an organism or community that the file does not name: 9 reactions and 7 genes.
The model file names no subsystems; reactions are grouped by the subsystem or pathway that their identifiers have in BiGG, VMH, KEGG or MetaCyc, so a group may be only a fragment of its pathway.

reaction | equation | compartment | EC | gene rule | PMID
inosine triphosphate pyrophosphatase | H2O + 6-Thioinosine-5'-triphosphate → PPi + H+ + 6-Thioinosine 5'-monophosphate | cytosol_0 | 3.6.1.19 | ACZ81_RS04510 | -
S adenosyl L methionine 6 thioinosine 5 monophosphate S methyltransferase | S-Adenosyl-L-methionine + 6-Thioinosine 5'-monophosphate ⇌ S-Adenosyl-homocysteine + H+ + 6-Methylthioinosine-5'-monophosphate | cytosol_0 | 2.1.1.67 | ACZ81_RS06970 | -
S-Adenosyl-L-methionine:thiopurine S-methyltransferase | S-Adenosyl-L-methionine + Thiopurine ⇌ S-Adenosyl-homocysteine + H+ + Thiopurine S-methylether | cytosol_0 | 2.1.1.67 | ACZ81_RS06970 | -
S adenosyl L methionine 6 thioguanosine monophosphate S methyltransferase | S-Adenosyl-L-methionine + 6-Thioguanosine monophosphate ⇌ S-Adenosyl-homocysteine + H+ + 6-Methylthioguanosine monophosphate | cytosol_0 | 2.1.1.67 | ACZ81_RS06970 | -
6-thioinosine 5'-monophosphate:NAD+ oxidoreductase | H2O + NAD + 6-Thioinosine 5'-monophosphate ⇌ NADH + H+ + 6-Thioxanthine 5'-monophosphate | cytosol_0 | 1.1.1.205 | ACZ81_RS13430 | -
6 thioxanthine 5 monophosphate L glutamine amido ligase AMP forming | H2O + ATP + L-Glutamine + 6-Thioxanthine 5'-monophosphate → PPi + AMP + L-Glutamate + 3 H+ + 6-Thioguanosine monophosphate | cytosol_0 | 6.3.5.2 | ACZ81_RS13425 | -
ATP:5-fluorouridine 5'-phosphotransferase | ATP + 5-Fluorouridine → ADP + 5-Fluorouridine monophosphate | cytosol_0 | 2.7.1.48 | ACZ81_RS16760 | -
ATP:5-fluorodeoxyuridine 5'-phosphotransferase | ATP + Floxuridine → ADP + 5-Fluorodeoxyuridine monophosphate | cytosol_0 | 2.7.1.21 | ACZ81_RS13960 | -
5'-deoxy-5-fluorocytidine aminohydrolase | H2O + H+ + 5'-Deoxy-5-fluorocytidine ⇌ NH3 + Doxifluridine | cytosol_0 | 3.5.4.5 | ACZ81_RS09645 | -

Subsystem: Drug metabolism - other enzymes